One subsystem of 544581.4 (emmamglass/ProbioticsAndWomensHealth), a genome-scale metabolic model of Actinomyces johnsonii: 7 reactions and 1 gene.
The model file names no subsystems; reactions are grouped by the subsystem or pathway that their identifiers have in BiGG, VMH, KEGG or MetaCyc, so a group may be only a fragment of its pathway.
Identifiers like dex:HWD60_13890 are KEGG genes, often of other species, which seem to stand in for this genome's matching genes.

- (S)-Hydroxyoctanoyl-CoA <=> (2E)-Octenoyl-CoA + H2O in the cytosol. Enoyl-Coa Hydratase (C8:0) (EC 4.2.1.17, 4.2.1.74), encoded by dex:HWD60_13890.
- (S)-Hydroxyhexanoyl-CoA <=> (2E)-Hexenoyl-CoA + H2O in the cytosol. Enoyl-Coa Hydratase (C6:0) (EC 4.2.1.-, 4.2.1.17, 4.2.1.74), encoded by dex:HWD60_13890.
- (S)-3-Hydroxytetradecanoyl-CoA <=> (2E)-Tetradecenoyl-CoA + H2O in the cytosol. Enoyl-Coa Hydratase (C14:0) (EC 4.2.1.17, 4.2.1.74), encoded by dex:HWD60_13890.
- (S)-3-Hydroxydodecanoyl-CoA <=> (2E)-Dodecenoyl-CoA + H2O in the cytosol. Enoyl-Coa Hydratase (C12:0) (EC 4.2.1.17, 4.2.1.74), encoded by dex:HWD60_13890.
- (S)-Hydroxydecanoyl-CoA <=> (2E)-Decenoyl-CoA + H2O in the cytosol. Enoyl-Coa Hydratase (C10:0) (EC 4.2.1.17, 4.2.1.74), encoded by dex:HWD60_13890.
- (S)-3-Hydroxyacyl-CoA <=> trans-2-Enoyl-CoA + H2O in the cytosol. (3S)-3-Hydroxyacyl-CoA hydro-lyase (EC 4.2.1.-, 4.2.1.134, 4.2.1.17), encoded by dex:HWD60_13890.
- (S)-3-Hydroxyhexadecanoyl-CoA <=> (2E)-Hexadecenoyl-CoA + H2O in the cytosol. Enoyl-Coa Hydratase (C16:0) (EC 4.2.1.17, 4.2.1.74), encoded by dex:HWD60_13890.

Subsystem: Fatty acid elongation